Pathway: Biosynthesis of amino acids - Actinomyces howellii
KEGG pathway ahw01230
Organism: Actinomyces howellii (Prokaryotes > Bacteria > Actinomycetota > Actinomyces)
Projected from a reference pathway through KEGG orthologs, so not all of it need apply to this organism.
Class: Pathway map

Valine/isoleucine biosynthesis, pyruvate => valine / 2-oxobutanoate => isoleucine (module M00019, complete in this genome):
(1) Pyruvate => (S)-2-Acetolactate. (S)-2-Acetolactate + CO2 <=> 2 Pyruvate (R00226, EC 2.2.1.6). Catalysed by acetolactate synthase I/II/III large subunit: ilvB1 (NCTC11636_02601); acetolactate synthase I/III small subunit: ilvH (NCTC11636_02602).
(2) (S)-2-Acetolactate <=> 3-Hydroxy-3-methyl-2-oxobutanoic acid (R05071, EC 1.1.1.86). Catalysed by ketol-acid reductoisomerase: ilvC (NCTC11636_02603).
(3) 3-Hydroxy-3-methyl-2-oxobutanoic acid => (R)-2,3-Dihydroxy-3-methylbutanoate. (R)-2,3-Dihydroxy-3-methylbutanoate + NADP+ <=> 3-Hydroxy-3-methyl-2-oxobutanoic acid + NADPH + H+ (R04440, EC 1.1.1.86). Catalysed by ketol-acid reductoisomerase: ilvC.
- Alternative to steps 2-3: (S)-2-Acetolactate => (R)-2,3-Dihydroxy-3-methylbutanoate. (R)-2,3-Dihydroxy-3-methylbutanoate + NADP+ <=> (S)-2-Acetolactate + NADPH + H+ (R04439, EC 1.1.1.86). Catalysed by ketol-acid reductoisomerase: ilvC.
(4) (R)-2,3-Dihydroxy-3-methylbutanoate => 3-Methyl-2-oxobutanoic acid. (R)-2,3-Dihydroxy-3-methylbutanoate <=> 3-Methyl-2-oxobutanoic acid + H2O (R04441, EC 4.2.1.9). Catalysed by dihydroxy-acid dehydratase: ilvD (NCTC11636_02194).
(5) 3-Methyl-2-oxobutanoic acid <=> L-Valine. L-Valine + 2-Oxoglutarate <=> 3-Methyl-2-oxobutanoic acid + L-Glutamate (R01214, EC 2.6.1.42). Catalysed by branched-chain amino acid aminotransferase: ilvE (NCTC11636_02605).
(6) New starting compound: 2-Oxobutanoate => (S)-2-Aceto-2-hydroxybutanoate. Pyruvate + 2-Oxobutanoate <=> (S)-2-Aceto-2-hydroxybutanoate + CO2 (R08648, EC 2.2.1.6). Catalysed by acetolactate synthase I/II/III large subunit: ilvB1; acetolactate synthase I/III small subunit: ilvH.
(7) (S)-2-Aceto-2-hydroxybutanoate <=> (R)-3-Hydroxy-3-methyl-2-oxopentanoate (R05069, EC 1.1.1.86). Catalysed by ketol-acid reductoisomerase: ilvC.
(8) (R)-3-Hydroxy-3-methyl-2-oxopentanoate => (R)-2,3-Dihydroxy-3-methylpentanoate. (R)-2,3-Dihydroxy-3-methylpentanoate + NADP+ <=> (R)-3-Hydroxy-3-methyl-2-oxopentanoate + NADPH + H+ (R05068, EC 1.1.1.86). Catalysed by ketol-acid reductoisomerase: ilvC.
(9) (R)-2,3-Dihydroxy-3-methylpentanoate => (S)-3-Methyl-2-oxopentanoic acid. (R)-2,3-Dihydroxy-3-methylpentanoate <=> (S)-3-Methyl-2-oxopentanoic acid + H2O (R05070, EC 4.2.1.9). Catalysed by dihydroxy-acid dehydratase: ilvD.
(10) (S)-3-Methyl-2-oxopentanoic acid <=> L-Isoleucine. L-Isoleucine + 2-Oxoglutarate <=> (S)-3-Methyl-2-oxopentanoic acid + L-Glutamate (R02199, EC 2.6.1.42). Catalysed by branched-chain amino acid aminotransferase: ilvE.

Lysine biosynthesis, succinyl-DAP pathway, aspartate => lysine (module M00016, complete in this genome):
(1) L-Aspartate => 4-Phospho-L-aspartate. ATP + L-Aspartate <=> ADP + 4-Phospho-L-aspartate (R00480, EC 2.7.2.4). Catalysed by aspartate kinase: lysC (NCTC11636_01873).
(2) 4-Phospho-L-aspartate => L-Aspartate 4-semialdehyde. L-Aspartate 4-semialdehyde + Orthophosphate + NADP+ <=> 4-Phospho-L-aspartate + NADPH + H+ (R02291, EC 1.2.1.11). Catalysed by aspartate-semialdehyde dehydrogenase: asd (NCTC11636_01874).
(3) L-Aspartate 4-semialdehyde => (2S,4S)-4-Hydroxy-2,3,4,5-tetrahydrodipicolinate. L-Aspartate 4-semialdehyde + Pyruvate <=> (2S,4S)-4-Hydroxy-2,3,4,5-tetrahydrodipicolinate + H2O (R10147, EC 4.3.3.7). Catalysed by 4-hydroxy-tetrahydrodipicolinate synthase: dapA (NCTC11636_00749).
(4) (2S,4S)-4-Hydroxy-2,3,4,5-tetrahydrodipicolinate => 2,3,4,5-Tetrahydrodipicolinate. 2,3,4,5-Tetrahydrodipicolinate + NAD+ + H2O <=> (2S,4S)-4-Hydroxy-2,3,4,5-tetrahydrodipicolinate + NADH + H+ (R04198, EC 1.17.1.8). Catalysed by 4-hydroxy-tetrahydrodipicolinate reductase: dapB (NCTC11636_00752). Alternatively: 2,3,4,5-Tetrahydrodipicolinate + NADP+ + H2O <=> (2S,4S)-4-Hydroxy-2,3,4,5-tetrahydrodipicolinate + NADPH + H+ (R04199, EC 1.17.1.8). Catalysed by 4-hydroxy-tetrahydrodipicolinate reductase: dapB.
(5) 2,3,4,5-Tetrahydrodipicolinate => N-Succinyl-2-L-amino-6-oxoheptanedioate. Succinyl-CoA + 2,3,4,5-Tetrahydrodipicolinate + H2O <=> CoA + N-Succinyl-2-L-amino-6-oxoheptanedioate (R04365, EC 2.3.1.117). Catalysed by 2,3,4,5-tetrahydropyridine-2,6-dicarboxylate N-succinyltransferase: dapD (NCTC11636_02277).
(6) N-Succinyl-2-L-amino-6-oxoheptanedioate => N-Succinyl-LL-2,6-diaminoheptanedioate. N-Succinyl-LL-2,6-diaminoheptanedioate + 2-Oxoglutarate <=> N-Succinyl-2-L-amino-6-oxoheptanedioate + L-Glutamate (R04475, EC 2.6.1.17). Catalysed by acetylornithine/N-succinyldiaminopimelate aminotransferase: argD (NCTC11636_00668).
(7) N-Succinyl-LL-2,6-diaminoheptanedioate => LL-2,6-Diaminoheptanedioate. N-Succinyl-LL-2,6-diaminoheptanedioate + H2O <=> Succinate + LL-2,6-Diaminoheptanedioate (R02734, EC 3.5.1.18). Catalysed by succinyl-diaminopimelate desuccinylase: dapE (NCTC11636_00924).
(8) LL-2,6-Diaminoheptanedioate <=> meso-2,6-Diaminoheptanedioate (R02735, EC 5.1.1.7). Catalysed by diaminopimelate epimerase: dapF (NCTC11636_00079).
(9) meso-2,6-Diaminoheptanedioate => L-Lysine. meso-2,6-Diaminoheptanedioate <=> L-Lysine + CO2 (R00451, EC 4.1.1.20). Catalysed by diaminopimelate decarboxylase: lysA (NCTC11636_02485).

Methionine biosynthesis, aspartate => homoserine => methionine (module M00017, complete in this genome):
(1) L-Aspartate => 4-Phospho-L-aspartate. Reaction R00480 (lysC), as in step 1 of module M00016.
(2) 4-Phospho-L-aspartate => L-Aspartate 4-semialdehyde. Reaction R02291 (asd), as in step 2 of module M00016.
(3) L-Aspartate 4-semialdehyde => L-Homoserine. L-Homoserine + NAD+ <=> L-Aspartate 4-semialdehyde + NADH + H+ (R01773, EC 1.1.1.3). Catalysed by homoserine dehydrogenase: hom (NCTC11636_02491). Alternatively: L-Homoserine + NADP+ <=> L-Aspartate 4-semialdehyde + NADPH + H+ (R01775, EC 1.1.1.3). Catalysed by homoserine dehydrogenase: hom.
(4) L-Homoserine => O-Succinyl-L-homoserine. Succinyl-CoA + L-Homoserine <=> CoA + O-Succinyl-L-homoserine (R01777, EC 2.3.1.46). Catalysed by homoserine O-acetyltransferase/O-succinyltransferase: metX (NCTC11636_01254).
(5) O-Succinyl-L-homoserine => L-Cystathionine. O-Succinyl-L-homoserine + L-Cysteine <=> L-Cystathionine + Succinate (R03260, EC 2.5.1.48). Catalysed by cystathionine gamma-synthase: metI (NCTC11636_01552).
(6) From the product of step 3: L-Homoserine => O-Phospho-L-homoserine. ATP + L-Homoserine <=> ADP + O-Phospho-L-homoserine (R01771, EC 2.7.1.39). Catalysed by homoserine kinase: thrB (NCTC11636_02492).
(7) O-Phospho-L-homoserine => L-Cystathionine. Reaction R13363. No gene is listed for this step.
(8) L-Cystathionine => L-Homocysteine. L-Cystathionine + H2O <=> L-Homocysteine + Ammonia + Pyruvate (R01286, EC 4.4.1.13). Catalysed by cysteine-S-conjugate beta-lyase: patB_1 (NCTC11636_00039), patB_2 (NCTC11636_01551).
(9) L-Homocysteine => L-Methionine. 5-Methyltetrahydropteroyltri-L-glutamate + L-Homocysteine <=> Tetrahydropteroyltri-L-glutamate + L-Methionine (R04405, EC 2.1.1.14). Catalysed by 5-methyltetrahydropteroyltriglutamate--homocysteine methyltransferase: metE (NCTC11636_01475).

Histidine biosynthesis, PRPP => histidine (module M00026, complete in this genome):
(1) 5-Phospho-alpha-D-ribose 1-diphosphate => 1-(5-Phospho-D-ribosyl)-ATP. 1-(5-Phospho-D-ribosyl)-ATP + Diphosphate <=> ATP + 5-Phospho-alpha-D-ribose 1-diphosphate (R01071, EC 2.4.2.17). Catalysed by ATP phosphoribosyltransferase: hisG (NCTC11636_00354).
(2) 1-(5-Phospho-D-ribosyl)-ATP => Phosphoribosyl-AMP. 1-(5-Phospho-D-ribosyl)-ATP + H2O <=> Phosphoribosyl-AMP + Diphosphate (R04035, EC 3.6.1.31). Catalysed by phosphoribosyl-ATP pyrophosphohydrolase: hisE (NCTC11636_00355).
(3) Phosphoribosyl-AMP => 5-(5-Phospho-D-ribosylaminoformimino)-1-(5-phosphoribosyl)-imidazole-4-carboxamide. Phosphoribosyl-AMP + H2O <=> 5-(5-Phospho-D-ribosylaminoformimino)-1-(5-phosphoribosyl)-imidazole-4-carboxamide (R04037, EC 3.5.4.19). Catalysed by phosphoribosyl-AMP cyclohydrolase: NCTC11636_00455.
(4) 5-(5-Phospho-D-ribosylaminoformimino)-1-(5-phosphoribosyl)-imidazole-4-carboxamide <=> N-(5'-Phospho-D-1'-ribulosylformimino)-5-amino-1-(5''-phospho-D-ribosyl)-4-imidazolecarboxamide (R04640, EC 5.3.1.16). Catalysed by phosphoribosyl isomerase A: priA_2 (NCTC11636_00706).
(5) N-(5'-Phospho-D-1'-ribulosylformimino)-5-amino-1-(5''-phospho-D-ribosyl)-4-imidazolecarboxamide => D-erythro-1-(Imidazol-4-yl)glycerol 3-phosphate. N-(5'-Phospho-D-1'-ribulosylformimino)-5-amino-1-(5''-phospho-D-ribosyl)-4-imidazolecarboxamide + L-Glutamine <=> D-erythro-1-(Imidazol-4-yl)glycerol 3-phosphate + 1-(5'-Phosphoribosyl)-5-amino-4-imidazolecarboxamide + L-Glutamate (R04558, EC 4.3.2.10). Catalysed by imidazole glycerol-phosphate synthase subunit HisF: hisF (NCTC11636_00458); imidazole glycerol-phosphate synthase subunit HisH: hisH (NCTC11636_00707).
(6) D-erythro-1-(Imidazol-4-yl)glycerol 3-phosphate => 3-(Imidazol-4-yl)-2-oxopropyl phosphate. D-erythro-1-(Imidazol-4-yl)glycerol 3-phosphate <=> 3-(Imidazol-4-yl)-2-oxopropyl phosphate + H2O (R03457, EC 4.2.1.19). Catalysed by imidazoleglycerol-phosphate dehydratase: hisB (NCTC11636_00710).
(7) 3-(Imidazol-4-yl)-2-oxopropyl phosphate => L-Histidinol phosphate. L-Histidinol phosphate + 2-Oxoglutarate <=> 3-(Imidazol-4-yl)-2-oxopropyl phosphate + L-Glutamate (R03243, EC 2.6.1.9). Catalysed by histidinol-phosphate aminotransferase: hisC (NCTC11636_00711), pat (NCTC11636_01618).
(8) L-Histidinol phosphate => L-Histidinol. L-Histidinol phosphate + H2O <=> L-Histidinol + Orthophosphate (R03013, EC 3.1.3.15). Catalysed by histidinol-phosphatase: hisN (NCTC11636_02422).
(9) L-Histidinol => L-Histidinal. L-Histidinol + NAD+ <=> L-Histidinal + NADH + H+ (R03012, EC 1.1.1.23). Catalysed by histidinol dehydrogenase: hisD (NCTC11636_00716).
(10) L-Histidinal => L-Histidine. L-Histidinal + H2O + NAD+ <=> L-Histidine + NADH + H+ (R01163, EC 1.1.1.23). Catalysed by histidinol dehydrogenase: hisD.

Shikimate pathway, phosphoenolpyruvate + erythrose-4P => chorismate (module M00022, complete in this genome):
(1) Phosphoenolpyruvate + D-Erythrose 4-phosphate => 2-Dehydro-3-deoxy-D-arabino-heptonate 7-phosphate. Phosphoenolpyruvate + D-Erythrose 4-phosphate + H2O <=> 2-Dehydro-3-deoxy-D-arabino-heptonate 7-phosphate + Orthophosphate (R01826, EC 2.5.1.54). Catalysed by 3-deoxy-7-phosphoheptulonate synthase: aroH (NCTC11636_00545).
(2) 2-Dehydro-3-deoxy-D-arabino-heptonate 7-phosphate => 3-Dehydroquinate. 2-Dehydro-3-deoxy-D-arabino-heptonate 7-phosphate <=> 3-Dehydroquinate + Orthophosphate (R03083, EC 4.2.3.4). Catalysed by shikimate kinase / 3-dehydroquinate synthase: aroB (NCTC11636_00305).
(3) 3-Dehydroquinate => 3-Dehydroshikimate. 3-Dehydroquinate <=> 3-Dehydroshikimate + H2O (R03084, EC 4.2.1.10). Catalysed by 3-dehydroquinate dehydratase I: aroD (NCTC11636_02178).
(4) 3-Dehydroshikimate => Shikimate. Shikimate + NADP+ <=> 3-Dehydroshikimate + NADPH + H+ (R02413, EC 1.1.1.25). Catalysed by shikimate dehydrogenase: NCTC11636_01555.
(5) Shikimate => Shikimate 3-phosphate. ATP + Shikimate <=> ADP + Shikimate 3-phosphate (R02412, EC 2.7.1.71). Catalysed by shikimate kinase: aroK (NCTC11636_00306); shikimate kinase / 3-dehydroquinate synthase: aroB.
(6) Shikimate 3-phosphate => 5-O-(1-Carboxyvinyl)-3-phosphoshikimate. Phosphoenolpyruvate + Shikimate 3-phosphate <=> Orthophosphate + 5-O-(1-Carboxyvinyl)-3-phosphoshikimate (R03460, EC 2.5.1.19). Catalysed by 3-phosphoshikimate 1-carboxyvinyltransferase: aroA (NCTC11636_02429).
(7) 5-O-(1-Carboxyvinyl)-3-phosphoshikimate => Chorismate. 5-O-(1-Carboxyvinyl)-3-phosphoshikimate <=> Chorismate + Orthophosphate (R01714, EC 4.2.3.5). Catalysed by chorismate synthase: aroC (NCTC11636_00304).

Tryptophan biosynthesis, chorismate => tryptophan (module M00023, complete in this genome):
(1) Chorismate => Anthranilate. Chorismate + Ammonia <=> Anthranilate + Pyruvate + H2O (R00985, EC 4.1.3.27). Catalysed by anthranilate synthase component I: trpE (NCTC11636_00180); anthranilate synthase component II: trpD_2 (NCTC11636_00179). Alternatively: Chorismate + L-Glutamine <=> Anthranilate + Pyruvate + L-Glutamate (R00986, EC 4.1.3.27). Catalysed by anthranilate synthase component I: trpE; anthranilate synthase component II: trpD_2.
(2) Anthranilate => N-(5-Phospho-D-ribosyl)anthranilate. N-(5-Phospho-D-ribosyl)anthranilate + Diphosphate <=> Anthranilate + 5-Phospho-alpha-D-ribose 1-diphosphate (R01073, EC 2.4.2.18). Catalysed by anthranilate phosphoribosyltransferase: trpD_1 (NCTC11636_00178).
(3) N-(5-Phospho-D-ribosyl)anthranilate <=> 1-(2-Carboxyphenylamino)-1-deoxy-D-ribulose 5-phosphate (R03509, EC 5.3.1.24). Catalysed by phosphoribosyl isomerase A: priA_2.
(4) 1-(2-Carboxyphenylamino)-1-deoxy-D-ribulose 5-phosphate => Indoleglycerol phosphate. 1-(2-Carboxyphenylamino)-1-deoxy-D-ribulose 5-phosphate <=> Indoleglycerol phosphate + CO2 + H2O (R03508, EC 4.1.1.48). Catalysed by indole-3-glycerol phosphate synthase: trpC (NCTC11636_00454).
(5) Indoleglycerol phosphate => L-Tryptophan. L-Serine + Indoleglycerol phosphate <=> L-Tryptophan + D-Glyceraldehyde 3-phosphate + H2O (R02722, EC 4.2.1.20). Catalysed by tryptophan synthase alpha chain: trpA (NCTC11636_00176); tryptophan synthase beta chain: trpB_1 (NCTC11636_00177); tryptophan synthase beta chain: trpB_2 (NCTC11636_02314).

Glycolysis, core module involving three-carbon compounds (module M00002, complete in this genome):
(1) Glycerone phosphate <=> D-Glyceraldehyde 3-phosphate. D-Glyceraldehyde 3-phosphate <=> Glycerone phosphate (R01015, EC 5.3.1.1). Catalysed by triosephosphate isomerase (TIM): tpiA (NCTC11636_00417).
(2) D-Glyceraldehyde 3-phosphate <=> 3-Phospho-D-glyceroyl phosphate. D-Glyceraldehyde 3-phosphate + Orthophosphate + NAD+ <=> 3-Phospho-D-glyceroyl phosphate + NADH + H+ (R01061, EC 1.2.1.12). Catalysed by glyceraldehyde 3-phosphate dehydrogenase (phosphorylating): gap (NCTC11636_00419).
(3) 3-Phospho-D-glyceroyl phosphate <=> 3-Phospho-D-glycerate. ATP + 3-Phospho-D-glycerate <=> ADP + 3-Phospho-D-glyceroyl phosphate (R01512, EC 2.7.2.3). Catalysed by phosphoglycerate kinase: pgk (NCTC11636_00418).
(4) 3-Phospho-D-glycerate <=> 2-Phospho-D-glycerate. 2-Phospho-D-glycerate <=> 3-Phospho-D-glycerate (R01518, EC 5.4.2.11). Catalysed by 2,3-bisphosphoglycerate-dependent phosphoglycerate mutase: gpmA (NCTC11636_01945).
(5) 2-Phospho-D-glycerate <=> Phosphoenolpyruvate. 2-Phospho-D-glycerate <=> Phosphoenolpyruvate + H2O (R00658, EC 4.2.1.11). Catalysed by enolase 1/2/3: eno (NCTC11636_02174).
(6) Phosphoenolpyruvate => Pyruvate. ATP + Pyruvate <=> ADP + Phosphoenolpyruvate (R00200, EC 2.7.1.40). Catalysed by pyruvate kinase: pyk (NCTC11636_00450).

Ornithine biosynthesis, glutamate => ornithine (module M00028, complete in this genome):
(1) L-Glutamate => N-Acetyl-L-glutamate. Acetyl-CoA + L-Glutamate <=> CoA + N-Acetyl-L-glutamate (R00259, EC 2.3.1.1). Catalysed by amino-acid N-acetyltransferase: argA (NCTC11636_01212); glutamate N-acetyltransferase / amino-acid N-acetyltransferase: argJ (NCTC11636_00670).
(2) N-Acetyl-L-glutamate => N-Acetyl-L-glutamate 5-phosphate. ATP + N-Acetyl-L-glutamate <=> ADP + N-Acetyl-L-glutamate 5-phosphate (R02649, EC 2.7.2.8). Catalysed by acetylglutamate kinase: argB (NCTC11636_00669).
(3) N-Acetyl-L-glutamate 5-phosphate => N-Acetyl-L-glutamate 5-semialdehyde. N-Acetyl-L-glutamate 5-semialdehyde + Orthophosphate + NADP+ <=> N-Acetyl-L-glutamate 5-phosphate + NADPH + H+ (R03443, EC 1.2.1.38). Catalysed by N-acetyl-gamma-glutamyl-phosphate reductase: argC (NCTC11636_00671).
(4) N-Acetyl-L-glutamate 5-semialdehyde => N-Acetylornithine. N-Acetylornithine + 2-Oxoglutarate <=> N-Acetyl-L-glutamate 5-semialdehyde + L-Glutamate (R02283, EC 2.6.1.11). Catalysed by acetylornithine/N-succinyldiaminopimelate aminotransferase: argD.
(5) N-Acetylornithine => L-Ornithine. N-Acetylornithine + L-Glutamate <=> L-Ornithine + N-Acetyl-L-glutamate (R02282, EC 2.3.1.35). Catalysed by glutamate N-acetyltransferase / amino-acid N-acetyltransferase: argJ.

Pentose phosphate pathway, non-oxidative phase, fructose-6P => ribose-5P (module M00007, complete in this genome):
(1) D-Fructose 6-phosphate + D-Glyceraldehyde 3-phosphate <=> D-Erythrose 4-phosphate + D-Xylulose 5-phosphate (R01067, EC 2.2.1.1). Catalysed by transketolase: tkt (NCTC11636_01207).
(2) D-Erythrose 4-phosphate + D-Fructose 6-phosphate <=> Sedoheptulose 7-phosphate + D-Glyceraldehyde 3-phosphate. Sedoheptulose 7-phosphate + D-Glyceraldehyde 3-phosphate <=> D-Erythrose 4-phosphate + D-Fructose 6-phosphate (R08575, EC 2.2.1.2). Catalysed by transaldolase: tal (NCTC11636_01047).
(3) Sedoheptulose 7-phosphate + D-Glyceraldehyde 3-phosphate <=> D-Ribose 5-phosphate + D-Xylulose 5-phosphate (R01641, EC 2.2.1.1). Catalysed by transketolase: tkt.
(4) D-Xylulose 5-phosphate <=> D-Ribulose 5-phosphate. D-Ribulose 5-phosphate <=> D-Xylulose 5-phosphate (R01529, EC 5.1.3.1). Catalysed by ribulose-phosphate 3-epimerase: rpe (NCTC11636_00337).
(5) D-Ribulose 5-phosphate <=> D-Ribose 5-phosphate. D-Ribose 5-phosphate <=> D-Ribulose 5-phosphate (R01056, EC 5.3.1.6). Catalysed by ribose 5-phosphate isomerase B: rpiB_1 (NCTC11636_00864), rpiB_2 (NCTC11636_00888).

Serine biosynthesis, glycerate-3P => serine (module M00020, complete in this genome):
(1) 3-Phospho-D-glycerate <=> 3-Phosphonooxypyruvate. 3-Phospho-D-glycerate + NAD+ <=> 3-Phosphonooxypyruvate + NADH + H+ (R01513, EC 1.1.1.95). Catalysed by D-3-phosphoglycerate dehydrogenase / 2-oxoglutarate reductase: serA (NCTC11636_01731).
(2) 3-Phosphonooxypyruvate <=> O-Phospho-L-serine. O-Phospho-L-serine + 2-Oxoglutarate <=> 3-Phosphonooxypyruvate + L-Glutamate (R04173, EC 2.6.1.52). Catalysed by phosphoserine aminotransferase: serC (NCTC11636_01730).
(3) O-Phospho-L-serine => L-Serine. O-Phospho-L-serine + H2O <=> L-Serine + Orthophosphate (R00582, EC 3.1.3.3). Catalysed by phosphoserine phosphatase: serB (NCTC11636_00565).

Citrate cycle, first carbon oxidation, oxaloacetate => 2-oxoglutarate (module M00010, complete in this genome):
(1) Oxaloacetate + Acetyl-CoA => Citrate. Citrate + CoA <=> Acetyl-CoA + H2O + Oxaloacetate (R00351, EC 2.3.3.1). Catalysed by citrate synthase: gltA2 (NCTC11636_02270).
(2) Citrate => Isocitrate. Citrate <=> cis-Aconitate + H2O (R01325, EC 4.2.1.3). Catalysed by aconitate hydratase: acnA (NCTC11636_00507). Then: Isocitrate <=> cis-Aconitate + H2O (R01900, EC 4.2.1.3). Catalysed by aconitate hydratase: acnA. Alternatively: Citrate <=> Isocitrate (R01324, EC 4.2.1.3). Catalysed by aconitate hydratase: acnA.
(3) Isocitrate => 2-Oxoglutarate. Isocitrate + NADP+ <=> Oxalosuccinate + NADPH + H+ (R01899, EC 1.1.1.42). Catalysed by isocitrate dehydrogenase: icd (NCTC11636_02430). Then: Oxalosuccinate <=> 2-Oxoglutarate + CO2 (R00268, EC 1.1.1.42). Catalysed by isocitrate dehydrogenase: icd. Alternatively: Isocitrate + NADP+ <=> 2-Oxoglutarate + CO2 + NADPH + H+ (R00267, EC 1.1.1.42). Catalysed by isocitrate dehydrogenase: icd.

Proline biosynthesis, glutamate => proline (module M00015, complete in this genome):
(1) L-Glutamate => L-Glutamyl 5-phosphate. ATP + L-Glutamate <=> ADP + L-Glutamyl 5-phosphate (R00239, EC 2.7.2.11). Catalysed by glutamate 5-kinase: proB (NCTC11636_00120).
(2) L-Glutamyl 5-phosphate => L-Glutamate 5-semialdehyde. L-Glutamate 5-semialdehyde + Orthophosphate + NADP+ <=> L-Glutamyl 5-phosphate + NADPH + H+ (R03313, EC 1.2.1.41). Catalysed by glutamate-5-semialdehyde dehydrogenase: proA (NCTC11636_00123).
(3) L-Glutamate 5-semialdehyde => (S)-1-Pyrroline-5-carboxylate. L-Glutamate 5-semialdehyde <=> (S)-1-Pyrroline-5-carboxylate + H2O (R03314). Non-enzymatic.
(4) (S)-1-Pyrroline-5-carboxylate => L-Proline. L-Proline + NADP+ <=> (S)-1-Pyrroline-5-carboxylate + NADPH + H+ (R01251, EC 1.5.1.2). Catalysed by pyrroline-5-carboxylate reductase: proC (NCTC11636_00834).

Arginine biosynthesis, ornithine => arginine (module M00844, complete in this genome):
(1) Carbamoyl phosphate + L-Ornithine => L-Citrulline. Carbamoyl phosphate + L-Ornithine <=> Orthophosphate + L-Citrulline (R01398, EC 2.1.3.3). Catalysed by ornithine carbamoyltransferase: argF_1 (NCTC11636_00333), argF_2 (NCTC11636_00437).
(2) L-Citrulline + L-Aspartate => N-(L-Arginino)succinate. ATP + L-Citrulline + L-Aspartate <=> AMP + Diphosphate + N-(L-Arginino)succinate (R01954, EC 6.3.4.5). Catalysed by argininosuccinate synthase: argG (NCTC11636_00666).
(3) N-(L-Arginino)succinate => L-Arginine + Fumarate. N-(L-Arginino)succinate <=> Fumarate + L-Arginine (R01086, EC 4.3.2.1). Catalysed by argininosuccinate lyase: argH (NCTC11636_00663).

Cysteine biosynthesis, serine => cysteine (module M00021, complete in this genome):
(1) L-Serine => O-Acetyl-L-serine. L-Serine + Acetyl-CoA <=> O-Acetyl-L-serine + CoA (R00586, EC 2.3.1.30). Catalysed by serine O-acetyltransferase: cysE (NCTC11636_00861).
(2) O-Acetyl-L-serine + Hydrogen sulfide => L-Cysteine. O-Acetyl-L-serine + Hydrogen sulfide <=> L-Cysteine + Acetate (R00897, EC 2.5.1.47). Catalysed by cysteine synthase: cysK1 (NCTC11636_00860).

Phenylalanine biosynthesis, chorismate => phenylpyruvate => phenylalanine (module M00024, partly present):
(1) Chorismate <=> Prephenate (R01715, EC 5.4.99.5). Catalysed by chorismate mutase: tyrA (NCTC11636_00841).
(2) Prephenate => Phenylpyruvate. Prephenate <=> Phenylpyruvate + H2O + CO2 (R01373, EC 4.2.1.51). Catalysed by prephenate dehydratase: pheA (NCTC11636_01571).
(3) Phenylpyruvate => L-Phenylalanine. L-Phenylalanine + 2-Oxoglutarate <=> Phenylpyruvate + L-Glutamate (R00694, EC 2.6.1.1, 2.6.1.9). Catalysed by aspartate aminotransferase: NCTC11636_01157; histidinol-phosphate aminotransferase: hisC, pat.

Tyrosine biosynthesis, chorismate => HPP => tyrosine (module M00025, partly present):
(1) Chorismate => Prephenate. Reaction R01715 (tyrA), as in step 1 of module M00024.
(2) Prephenate => 3-(4-Hydroxyphenyl)pyruvate. Prephenate + NAD+ <=> 3-(4-Hydroxyphenyl)pyruvate + CO2 + NADH + H+ (R01728, EC 1.3.1.12). Catalysed by prephenate dehydrogenase: tyrC (NCTC11636_00410).
(3) 3-(4-Hydroxyphenyl)pyruvate => L-Tyrosine. L-Tyrosine + 2-Oxoglutarate <=> 3-(4-Hydroxyphenyl)pyruvate + L-Glutamate (R00734, EC 2.6.1.1, 2.6.1.9). Catalysed by aspartate aminotransferase: NCTC11636_01157; histidinol-phosphate aminotransferase: hisC, pat.

Isoleucine biosynthesis, pyruvate => 2-oxobutanoate (module M00535, partly present):
(1) Pyruvate => (R)-2-Methylmalate. Reaction R07399. No gene is listed for this step.
(2) (R)-2-Methylmalate => 2-Methylmaleate. (R)-2-Methylmalate <=> 2-Methylmaleate + H2O (R03896, EC 4.2.1.35). Catalysed by 3-isopropylmalate/(R)-2-methylmalate dehydratase large subunit: leuC (NCTC11636_00092); 3-isopropylmalate/(R)-2-methylmalate dehydratase small subunit: leuD (NCTC11636_00093).
(3) 2-Methylmaleate => D-erythro-3-Methylmalate. 2-Methylmaleate + H2O <=> D-erythro-3-Methylmalate (R03898, EC 4.2.1.35). Catalysed by 3-isopropylmalate/(R)-2-methylmalate dehydratase large subunit: leuC; 3-isopropylmalate/(R)-2-methylmalate dehydratase small subunit: leuD.
(4) D-erythro-3-Methylmalate => 2-Oxobutanoate. 2-Oxobutanoate + CO2 + NADH + H+ <=> D-erythro-3-Methylmalate + NAD+ (R00994, EC 1.1.1.85). Catalysed by 3-isopropylmalate dehydrogenase: leuB (NCTC11636_02604).

Cysteine biosynthesis, methionine => cysteine (module M00609, partly present):
(1) L-Methionine => S-Adenosyl-L-methionine. Orthophosphate + Diphosphate + S-Adenosyl-L-methionine <=> ATP + L-Methionine + H2O (R00177, EC 2.5.1.6). Catalysed by S-adenosylmethionine synthetase: metK (NCTC11636_00324).
(2) S-Adenosyl-L-methionine => S-Adenosyl-L-homocysteine. Reaction R10404. No gene is listed for this step.
(3) S-Adenosyl-L-homocysteine => S-Ribosyl-L-homocysteine. S-Adenosyl-L-homocysteine + H2O <=> S-Ribosyl-L-homocysteine + Adenine (R00194, EC 3.2.2.9). Catalysed by adenosylhomocysteine nucleosidase: mtnN (NCTC11636_01677).
(4) S-Ribosyl-L-homocysteine => L-Homocysteine. S-Ribosyl-L-homocysteine <=> (S)-4,5-Dihydroxypentane-2,3-dione + L-Homocysteine (R01291, EC 4.4.1.21). Catalysed by S-ribosylhomocysteine lyase: luxS (NCTC11636_01667).
(5) L-Homocysteine => L-Cystathionine. Reaction R10305. No gene is listed for this step.
(6) L-Cystathionine => L-Cysteine. Reaction R01001. No gene is listed for this step.

Formaldehyde assimilation, ribulose monophosphate pathway (module M00345, partly present):
(1) D-Ribulose 5-phosphate + Formaldehyde <=> D-arabino-Hex-3-ulose 6-phosphate. Reaction R05338. No gene is listed for this step.
(2) D-arabino-Hex-3-ulose 6-phosphate <=> D-Fructose 6-phosphate. Reaction R05339. No gene is listed for this step.
(3) D-Fructose 6-phosphate <=> D-Fructose 1,6-bisphosphate. ATP + D-Fructose 6-phosphate <=> ADP + D-Fructose 1,6-bisphosphate (R00756, EC 2.7.1.11). Catalysed by 6-phosphofructokinase 1: pfkA (NCTC11636_02519); ATP-dependent phosphofructokinase / diphosphate-dependent phosphofructokinase: pfkA1 (NCTC11636_00368).
(4) D-Fructose 1,6-bisphosphate <=> D-Glyceraldehyde 3-phosphate. D-Fructose 1,6-bisphosphate <=> Glycerone phosphate + D-Glyceraldehyde 3-phosphate (R01068, EC 4.1.2.13). Catalysed by fructose-bisphosphate aldolase, class I: fda (NCTC11636_01603); fructose-bisphosphate aldolase, class II: fbaA (NCTC11636_00357), fba_1 (NCTC11636_01435), fba_2 (NCTC11636_02053).

Further reactions:
- L-2-Amino-6-oxoheptanedioate => meso-2,6-Diaminoheptanedioate. meso-2,6-Diaminoheptanedioate + NADP+ + H2O <=> L-2-Amino-6-oxoheptanedioate + Ammonia + NADPH + H+ (R02755, EC 1.4.1.16). Catalysed by diaminopimelate dehydrogenase: ddh (NCTC11636_02225).
- L-Threonine => 2-Oxobutanoate. L-Threonine <=> 2-Oxobutanoate + Ammonia (R00996, EC 4.3.1.19). Catalysed by threonine dehydratase: ilvA (NCTC11636_02202).
- O-Phospho-L-homoserine => L-Threonine. O-Phospho-L-homoserine + H2O <=> L-Threonine + Orthophosphate (R01466, EC 4.2.3.1). Catalysed by threonine synthase: thrC (NCTC11636_01720).
- L-Arogenate => L-Phenylalanine. L-Arogenate <=> L-Phenylalanine + H2O + CO2 (R00691, EC 4.2.1.51). Catalysed by prephenate dehydratase: pheA.
- D-Ribose 5-phosphate => 5-Phospho-alpha-D-ribose 1-diphosphate. ATP + D-Ribose 5-phosphate <=> AMP + 5-Phospho-alpha-D-ribose 1-diphosphate (R01049, EC 2.7.6.1). Catalysed by ribose-phosphate pyrophosphokinase: prs (NCTC11636_02166).
- 3-Methyl-2-oxobutanoic acid => alpha-Isopropylmalate. alpha-Isopropylmalate + CoA <=> Acetyl-CoA + 3-Methyl-2-oxobutanoic acid + H2O (R01213, EC 2.3.3.13). Catalysed by 2-isopropylmalate synthase: leuA_1 (NCTC11636_00576), leuA_2 (NCTC11636_02621).
- alpha-Isopropylmalate => (2R,3S)-3-Isopropylmalate. (2R,3S)-3-Isopropylmalate <=> alpha-Isopropylmalate (R10170, EC 4.2.1.33). Catalysed by 3-isopropylmalate/(R)-2-methylmalate dehydratase large subunit: leuC; 3-isopropylmalate/(R)-2-methylmalate dehydratase small subunit: leuD.
- (2R,3S)-3-Isopropylmalate => 4-Methyl-2-oxopentanoate. (2R,3S)-3-Isopropylmalate + NAD+ <=> 4-Methyl-2-oxopentanoate + CO2 + NADH + H+ (R10052, EC 1.1.1.85). Catalysed by 3-isopropylmalate dehydrogenase: leuB.
- L-Aspartate <=> Oxaloacetate. L-Aspartate + 2-Oxoglutarate <=> Oxaloacetate + L-Glutamate (R00355, EC 2.6.1.1). Catalysed by aspartate aminotransferase: NCTC11636_01157.
- L-Glutamate => L-Glutamine. ATP + L-Glutamate + Ammonia <=> ADP + Orthophosphate + L-Glutamine (R00253, EC 6.3.1.2). Catalysed by glutamine synthetase: glnA (NCTC11636_00227), glnA1 (NCTC11636_00233).
- L-Glutamine => L-Glutamate. 2 L-Glutamate + NADP+ <=> L-Glutamine + 2-Oxoglutarate + NADPH + H+ (R00114, EC 1.4.1.13). Catalysed by glutamate synthase (NADPH) large chain: gltB (NCTC11636_00452); glutamate synthase (NADPH) small chain: gltD (NCTC11636_00451).
- Glycine <=> L-Serine. 5,10-Methylenetetrahydrofolate + Glycine + H2O <=> Tetrahydrofolate + L-Serine (R00945, EC 2.1.2.1). Catalysed by glycine hydroxymethyltransferase: glyA1 (NCTC11636_00960).
- L-Serine => Pyruvate. L-Serine <=> Pyruvate + Ammonia (R00220, EC 4.3.1.17, 4.3.1.19). Catalysed by L-serine dehydratase: sdaB (NCTC11636_01764); threonine dehydratase: ilvA.
- L-Ornithine => L-Proline. L-Ornithine <=> L-Proline + Ammonia (R00671, EC 4.3.1.12). Catalysed by ornithine cyclodeaminase: NCTC11636_00832.
- (S)-1-Pyrroline-5-carboxylate => L-Proline. L-Proline + NAD+ <=> (S)-1-Pyrroline-5-carboxylate + NADH + H+ (R01248, EC 1.5.1.2). Catalysed by pyrroline-5-carboxylate reductase: proC.
- O-Phospho-L-serine => L-Cysteine. O-Phospho-L-serine + Hydrogen sulfide <=> L-Cysteine + Orthophosphate (R07274, EC 2.5.1.47). Catalysed by cysteine synthase: cysK1.
- L-Histidinol => L-Histidine. L-Histidinol + 2 NAD+ + H2O <=> L-Histidine + 2 NADH + 2 H+ (R01158, EC 1.1.1.23). Catalysed by histidinol dehydrogenase: hisD.
- L-Leucine <=> 4-Methyl-2-oxopentanoate. L-Leucine + 2-Oxoglutarate <=> 4-Methyl-2-oxopentanoate + L-Glutamate (R01090, EC 2.6.1.42). Catalysed by branched-chain amino acid aminotransferase: ilvE.

Modules complete in this genome:
- Lysine biosynthesis, DAP dehydrogenase pathway, aspartate => lysine (M00526)
- Valine/isoleucine biosynthesis, pyruvate => valine / 2-oxobutanoate => isoleucine (M00019)
- Serine biosynthesis, glycerate-3P => serine (M00020)
- Cysteine biosynthesis, serine => cysteine (M00021)
- Shikimate pathway, phosphoenolpyruvate + erythrose-4P => chorismate (M00022)
- Tryptophan biosynthesis, chorismate => tryptophan (M00023)
- Histidine biosynthesis, PRPP => histidine (M00026)
- Ornithine biosynthesis, glutamate => ornithine (M00028)
- Citrate cycle, first carbon oxidation, oxaloacetate => 2-oxoglutarate (M00010)
- Glycolysis, core module involving three-carbon compounds (M00002)
- PRPP biosynthesis, ribose-5P => PRPP (M00005)
- Pentose phosphate pathway, non-oxidative phase, fructose-6P => ribose-5P (M00007)
- Proline biosynthesis, glutamate => proline (M00015)
- Lysine biosynthesis, succinyl-DAP pathway, aspartate => lysine (M00016)
- Methionine biosynthesis, aspartate => homoserine => methionine (M00017)
- Threonine biosynthesis, aspartate => homoserine => threonine (M00018)
- Isoleucine biosynthesis, threonine => 2-oxobutanoate => isoleucine (M00570)
- Leucine biosynthesis, 2-oxoisovalerate => 2-oxoisocaproate (M00432)
- Arginine biosynthesis, ornithine => arginine (M00844)
